Universal-model-MNXref-all (YunliEricHsieh/IMIC): Reactions with no subsystem (part 220 of 226)
Organism: an organism or community that the file does not name
64337 reactions.

62194. MNXR162317_c
   2 amino 4 5 2 amino 2 carboxylatoethyl 2 hydroxyphenylpentanedioate + Tripeptide derivated from pqq biosynthesis <-> Peptide pqqA from pseudomonas cycled + 4 H2O  (cytosol)

62195. MNXR162316_c
   Peptide pqqA from Pseudomonas putida MWTKPAYTDLRIGFEVTMYFANR <-> Peptide pqqA from pseudomonas cycled  (cytosol)

62196. MNXR153878_c
   2-hydroxycyclohepta-1,4,6-triene-1-carboxylate + CoA <-> 2-hydroxycyclohepta-1,4,6-triene-1-carboxyl-CoA + H2O  (cytosol)

62197. MNXR153928_c
   3-Hydroxyveganoyl-ACP <-> Trans-veg-2-enoyl-ACP + H2O  (cytosol)

62198. MNXR153934_c
   3-Hydroxybenzoate + CoA <-> 3-hydroxybenzoyl-CoA + H2O  (cytosol)

62199. MNXR153938_c
   3''-hydroxy-lovastatin acid form <-> 3''-hydroxy-lovastatin lactone form + H2O  (cytosol)

62200. MNXR153950_c
   CoA + 3'-S-hydroxy-pravastatin-tetranor <-> 3'-S-hydroxy-pravastatin-tetranor-CoA + H2O  (cytosol)

62201. MNXR153956_c
   3'-hydroxy-simvastatin-lactone form + H2O <-> 3'-hydroxy-simvastatin-acid form  (cytosol)

62202. MNXR153958_c
   3'-hydroxy-simvastatin-lactone form <-> 6'-beta-hydroxy simvastatin lactone  (cytosol)

62203. MNXR154096_c
   6'-beta-hydroxy simvastatin lactone + H2O <-> 6'-beta-hydroxy simvastatin acid  (cytosol)

62204. MNXR153960_c
   3-alpha-iso-pravastatin <-> pravastatin sodium  (cytosol)

62205. MNXR154087_c
   6-epipravastatin <-> pravastatin sodium  (cytosol)

62206. MNXR154021_c
   4 Hydroxypentanoyl CoA + ATP <-> 4 Phosphooxypentanoyl CoA + ADP  (cytosol)

62207. MNXR154042_c
   3 Pentenoyl CoA + phosphate <-> 4 Phosphooxypentanoyl CoA  (cytosol)

62208. MNXR154022_c
   4 Hydroxypentanoyl CoA + diphosphate + AMP <-> 4 Hydroxypentanoate + ATP + CoA  (cytosol)

62209. MNXR154024_c
   4a-Hydroxytetrahydrobiopterin <-> Dihydrobiopterin + H2O  (cytosol)

62210. MNXR154025_c
   4-methyl-3-hydroxy-hexanoyl-ACP <-> 4-methyl-trans-hex-2-enoyl-ACP + H2O  (cytosol)

62211. MNXR154043_c
   2 Pentenoyl CoA <-> 3 Pentenoyl CoA  (cytosol)

62212. MNXR154084_c
   6-deoxy-6-sulphofructose + ATP <-> 6-deoxy-6-sulphofructose 1-phosphate + ADP  (cytosol)

62213. MNXR154152_c
   A DASH D DASH glucose c <-> B DASH D DASH glucose c  (cytosol)

62214. MNXR154205_c
   2 methylbutanoyl p + ADP <-> 2 methyl butanoic acid + ATP  (cytosol)

62215. MNXR154206_c
   3 methylbutanoic acid + ATP <-> Isovaleryl phosphate + ADP  (cytosol)

62216. MNXR154207_c
   2 methylpropanoic acid + ATP <-> Isobutyryl phosphate + ADP  (cytosol)

62217. MNXR154390_c
   3 Hydroxyhexadecanoic acid + ATP + CoA <-> 3 Hydroxyhexadecanoyl CoA + diphosphate + AMP  (cytosol)

62218. MNXR162551_c
   3 Hydroxyhexadecanoic acid + CoA <-> 3 Hydroxyhexadecanoyl CoA + H2O  (cytosol)

62219. MNXR154509_c
   4-Amino-2-methyl-5-phosphomethylpyrimidine + ATP <-> 4-amino-2-methyl-5-(diphosphooxymethyl)pyrimidine + ADP  (cytosol)

62220. MNXR154562_c
   Beta 1 4 glycosidic 4 beta D mannuronic 1L guluronic acid <-> Prealginate KT2440 beta 1 4 linked copolymers of beta D mannuronic acid 5 units  (cytosol)

62221. MNXR154563_c
   Beta 1 4 glycosidic 3 beta D mannuronic 2L guluronic acid <-> Prealginate KT2440 beta 1 4 linked copolymers of beta D mannuronic acid 5 units  (cytosol)

62222. MNXR154564_c
   Beta 1 4 glycosidic 2 beta D mannuronic 3L guluronic acid <-> Prealginate KT2440 beta 1 4 linked copolymers of beta D mannuronic acid 5 units  (cytosol)

62223. MNXR154565_c
   Beta 1 4 glycosidic 1 beta D mannuronic 4L guluronic acid <-> Prealginate KT2440 beta 1 4 linked copolymers of beta D mannuronic acid 5 units  (cytosol)

62224. MNXR154566_c
   Prealginate KT2440 beta 1 4 linked copolymers of bL guluronic acid 5 units <-> Prealginate KT2440 beta 1 4 linked copolymers of beta D mannuronic acid 5 units  (cytosol)

62225. MNXR154571_c
   5 D Mannuronate <-> Prealginate KT2440 beta 1 4 linked copolymers of beta D mannuronic acid 5 units + 4 H2O  (cytosol)

62226. MNXR154572_c
   Dimmer of D mannuronate + Trimmer of D mannuronate <-> Prealginate KT2440 beta 1 4 linked copolymers of beta D mannuronic acid 5 units + H2O  (cytosol)

62227. MNXR154567_c
   Alginate 4 units of acetylated D mannuronate and one unit ofL guluronate <-> Polymer 5 units of D mannuronate 4 units acetylated  (cytosol)

62228. MNXR154568_c
   Alginate 3 units of acetylated D mannuronate and 2 units ofL guluronate <-> Polymer 5 units of D mannuronate 3 units acetylated  (cytosol)

62229. MNXR154569_c
   Alginate 2 units of acetylated D mannuronate and 3 units ofL guluronate <-> Polymer 5 units of D mannuronate 2 units acetylated  (cytosol)

62230. MNXR154570_c
   Alginate 1 units of acetylated D mannuronate and 4 units ofL guluronate <-> Polymer 5 units of D mannuronate 1units acetylated  (cytosol)

62231. MNXR154599_c
   2 ubiquinol-6 + O2 <-> 2 ubiquinone-6 + 2 H2O  (cytosol)

62232. MNXR154687_c
   2 ubiquinone-9 + 2 H2O <-> 2 ubiquinol-9 + O2  (cytosol)

62233. MNXR154688_c
   P1,P3-Bis(5-adenosyl)triphosphate + H2O <-> ADP + AMP  (cytosol)

62234. MNXR154689_c
   P1,P3-Bis(5-adenosyl) triphosphate + diphosphate <-> ATP + ADP  (cytosol)

62235. MNXR154817_c
   P1,P4-Bis(5''-adenosyl)tetraphosphate + phosphate <-> 2 ADP  (cytosol)

62236. MNXR154818_c
   ATP <-> ADP + phosphate  (cytosol)

62237. MNXR154910_c
   Apo-[acetyl-CoA:carbon-dioxide ligase (ADP-forming)] + ATP + H2O <-> [Acetyl-CoA:carbon-dioxide ligase (ADP-forming)] + diphosphate + AMP  (cytosol)

62238. MNXR154919_c
   Bacillithiol + Fosfomycin <-> bacillithiol-fosfomycin  (cytosol)

62239. MNXR155117_c
   CDP-alpha-D-paratose <-> CDP-alpha-D-tyvelose  (cytosol)

62240. MNXR155228_c
   5 Carboxymethyl 2 hydroxymuconiC ACID <-> 5 oxo pent 3 ene 1 2 5 tricarboxylic acid  (cytosol)

62241. MNXR160186_c
   2 hydroxy hepta 2 4 diene 1 7 dioic acid + CO2 <-> 5 oxo pent 3 ene 1 2 5 tricarboxylic acid  (cytosol)

62242. MNXR155233_c
   CoA-cholest-4-en-3-one C5 side chain + FAD <-> CoA-22-ene-cholest-4-en-3-one C5 side chain + FADH2  (cytosol)

62243. MNXR156084_c
   CoA-22-ene-cholest-4-en-3-one C5 side chain + H2O <-> CoA-22-hydroxy-cholest-4-en-3-one C5 side chain  (cytosol)

62244. MNXR155291_c
   Citrl-diaminoethane + CO2 <-> Citryl-L2,3-diamino-propionic acid  (cytosol)

62245. MNXR155311_c
   4-carboxylatomethylenebut-2-en-4-olide + H2O <-> Maleylacetate  (cytosol)

62246. MNXR155831_c
   Maleylacetate <-> Trans-dienelactone + H2O  (cytosol)

62247. MNXR155318_c
   Coenzyme A disulfide <-> 2 CoA  (cytosol)

62248. MNXR155335_c
   2-nonaprenyl-6-methoxyphenol + O2 <-> 2-nonaprenyl-6-methoxy-1,4-benzoquinone + H2O  (cytosol)

62249. MNXR155343_c
   5-phospho-?-D-ribose 1,2-cyclic phosphate + Methane <-> ?-D-ribose-1-methylphosphonate 5-phosphate  (cytosol)

62250. MNXR155352_c
   Methyl-hydroxy-gliclazide + O2 <-> Carboxy-gliclazide + H2O  (cytosol)

62251. MNXR155445_c
   CysO + ATP + H2O <-> CysO-amp + diphosphate  (cytosol)

62252. MNXR155579_c
   1,2-Diacyl-sn-glycerol(22:6(4Z,7Z,10Z,13Z,16Z,19Z)/18:3(9Z,12Z,15Z)) + ATP <-> 1-4,7,10,13,16,19-docosahexaenoyl-2-9,12,15-octadecatrienoyl-sn-glycerol-3-phosphate + ADP  (cytosol)

62253. MNXR160227_c
   1,2-Diacyl-sn-glycerol(22:6(4Z,7Z,10Z,13Z,16Z,19Z)/18:3(9Z,12Z,15Z)) + phosphate <-> 1-4,7,10,13,16,19-docosahexaenoyl-2-9,12,15-octadecatrienoyl-sn-glycerol-3-phosphate + H2O  (cytosol)

62254. MNXR155580_c
   1,2-Diacyl-sn-glycerol(22:6(4Z,7Z,10Z,13Z,16Z,19Z)/20:4(5Z,8Z,11Z,14Z)) + ATP <-> 1-4,7,10,13,16,19-docosahexaenoyl-2-5,8,11,14-eicosatetraenoyl-sn-glycerol-3-phosphate + ADP  (cytosol)

62255. MNXR160228_c
   1,2-Diacyl-sn-glycerol(22:6(4Z,7Z,10Z,13Z,16Z,19Z)/20:4(5Z,8Z,11Z,14Z)) + phosphate <-> 1-4,7,10,13,16,19-docosahexaenoyl-2-5,8,11,14-eicosatetraenoyl-sn-glycerol-3-phosphate + H2O  (cytosol)

62256. MNXR155583_c
   1,2-Diacyl-sn-glycerol(22:6(4Z,7Z,10Z,13Z,16Z,19Z)/18:3(6Z,9Z,12Z)) + ATP <-> 1-4,7,10,13,16,19-docosahexaenoyl-2-6,9,12-octadecatrienoyl-sn-glycerol-3-phosphate + ADP  (cytosol)

62257. MNXR160231_c
   1,2-Diacyl-sn-glycerol(22:6(4Z,7Z,10Z,13Z,16Z,19Z)/18:3(6Z,9Z,12Z)) + phosphate <-> 1-4,7,10,13,16,19-docosahexaenoyl-2-6,9,12-octadecatrienoyl-sn-glycerol-3-phosphate + H2O  (cytosol)

62258. MNXR155585_c
   1,2-Diacyl-sn-glycerol(22:6(4Z,7Z,10Z,13Z,16Z,19Z)/18:2(9Z,12Z)) + ATP <-> 1-4,7,10,13,16,19-docosahexaenoyl-2-9,12-octadecadienoyl-sn-glycerol-3-phosphate + ADP  (cytosol)

62259. MNXR160233_c
   1,2-Diacyl-sn-glycerol(22:6(4Z,7Z,10Z,13Z,16Z,19Z)/18:2(9Z,12Z)) + phosphate <-> 1-4,7,10,13,16,19-docosahexaenoyl-2-9,12-octadecadienoyl-sn-glycerol-3-phosphate + H2O  (cytosol)

62260. MNXR155601_c
   1,2-Diacyl-sn-glycerol(16:1(9Z)/18:3(9Z,12Z,15Z)) + ATP <-> 1-9-hexadecenoyl-2-9,12,15-octadecatrienoyl-sn-glycerol-3-phosphate + ADP  (cytosol)

62261. MNXR160249_c
   1,2-Diacyl-sn-glycerol(16:1(9Z)/18:3(9Z,12Z,15Z)) + phosphate <-> 1-9-hexadecenoyl-2-9,12,15-octadecatrienoyl-sn-glycerol-3-phosphate + H2O  (cytosol)

62262. MNXR155602_c
   1,2-Diacyl-sn-glycerol(16:1(9Z)/20:4(5Z,8Z,11Z,14Z)) + ATP <-> 1-9-hexadecenoyl-2-5,8,11,14-eicosatetraenoyl-sn-glycerol-3-phosphate + ADP  (cytosol)

62263. MNXR160250_c
   1,2-Diacyl-sn-glycerol(16:1(9Z)/20:4(5Z,8Z,11Z,14Z)) + phosphate <-> 1-9-hexadecenoyl-2-5,8,11,14-eicosatetraenoyl-sn-glycerol-3-phosphate + H2O  (cytosol)

62264. MNXR155603_c
   1,2-Diacyl-sn-glycerol(16:1(9Z)/22:6(4Z,7Z,10Z,13Z,16Z,19Z)) + ATP <-> 1-9-hexadecenoyl-2-4,7,10,13,16,19-docosahexaenoyl-sn-glycerol-3-phosphate + ADP  (cytosol)

62265. MNXR160251_c
   1,2-Diacyl-sn-glycerol(16:1(9Z)/22:6(4Z,7Z,10Z,13Z,16Z,19Z)) + phosphate <-> 1-9-hexadecenoyl-2-4,7,10,13,16,19-docosahexaenoyl-sn-glycerol-3-phosphate + H2O  (cytosol)

62266. MNXR155605_c
   1,2-Diacyl-sn-glycerol(16:1(9Z)/18:3(6Z,9Z,12Z)) + ATP <-> 1-9-hexadecenoyl-2-6,9,12-octadecatrienoyl-sn-glycerol-3-phosphate + ADP  (cytosol)

62267. MNXR160253_c
   1,2-Diacyl-sn-glycerol(16:1(9Z)/18:3(6Z,9Z,12Z)) + phosphate <-> 1-9-hexadecenoyl-2-6,9,12-octadecatrienoyl-sn-glycerol-3-phosphate + H2O  (cytosol)

62268. MNXR155607_c
   1,2-Diacyl-sn-glycerol(16:1(9Z)/14:0) + ATP <-> 1-9-hexadecenoyl-2-tetradecanoyl-sn-glycerol-3-phosphate + ADP  (cytosol)

62269. MNXR160255_c
   1,2-Diacyl-sn-glycerol(16:1(9Z)/14:0) + phosphate <-> 1-9-hexadecenoyl-2-tetradecanoyl-sn-glycerol-3-phosphate + H2O  (cytosol)

62270. MNXR155608_c
   1,2-Diacyl-sn-glycerol(16:1(9Z)/18:1(9Z)) + ATP <-> 1-9-hexadecenoyl-2-9-octadecenoyl-sn-glycerol-3-phosphate + ADP  (cytosol)

62271. MNXR160256_c
   1,2-Diacyl-sn-glycerol(16:1(9Z)/18:1(9Z)) + phosphate <-> 1-9-hexadecenoyl-2-9-octadecenoyl-sn-glycerol-3-phosphate + H2O  (cytosol)

62272. MNXR155610_c
   1,2-Diacyl-sn-glycerol(16:1(9Z)/18:0) + ATP <-> 1-9-hexadecenoyl-2-octadecanoyl-sn-glycerol-3-phosphate + ADP  (cytosol)

62273. MNXR160258_c
   1,2-Diacyl-sn-glycerol(16:1(9Z)/18:0) + phosphate <-> 1-9-hexadecenoyl-2-octadecanoyl-sn-glycerol-3-phosphate + H2O  (cytosol)

62274. MNXR155612_c
   1,2-Diacyl-sn-glycerol(18:2(9Z,12Z)/18:3(9Z,12Z,15Z)) + ATP <-> 1-9,12-octadecadienoyl-2-9,12,15-octadecatrienoyl-sn-glycerol-3-phosphate + ADP  (cytosol)

62275. MNXR160260_c
   1,2-Diacyl-sn-glycerol(18:2(9Z,12Z)/18:3(9Z,12Z,15Z)) + phosphate <-> 1-9,12-octadecadienoyl-2-9,12,15-octadecatrienoyl-sn-glycerol-3-phosphate + H2O  (cytosol)

62276. MNXR155613_c
   1,2-Diacyl-sn-glycerol(18:2(9Z,12Z)/20:4(5Z,8Z,11Z,14Z)) + ATP <-> 1-9,12-octadecadienoyl-2-5,8,11,14-eicosatetraenoyl-sn-glycerol-3-phosphate + ADP  (cytosol)

62277. MNXR160261_c
   1,2-Diacyl-sn-glycerol(18:2(9Z,12Z)/20:4(5Z,8Z,11Z,14Z)) + phosphate <-> 1-9,12-octadecadienoyl-2-5,8,11,14-eicosatetraenoyl-sn-glycerol-3-phosphate + H2O  (cytosol)

62278. MNXR155614_c
   1,2-Diacyl-sn-glycerol(18:2(9Z,12Z)/22:6(4Z,7Z,10Z,13Z,16Z,19Z)) + ATP <-> 1-9,12-octadecadienoyl-2-4,7,10,13,16,19-docosahexaenoyl-sn-glycerol-3-phosphate + ADP  (cytosol)

62279. MNXR160262_c
   1,2-Diacyl-sn-glycerol(18:2(9Z,12Z)/22:6(4Z,7Z,10Z,13Z,16Z,19Z)) + phosphate <-> 1-9,12-octadecadienoyl-2-4,7,10,13,16,19-docosahexaenoyl-sn-glycerol-3-phosphate + H2O  (cytosol)

62280. MNXR155616_c
   1,2-Diacyl-sn-glycerol(18:2(9Z,12Z)/18:3(6Z,9Z,12Z)) + ATP <-> 1-9,12-octadecadienoyl-2-6,9,12-octadecatrienoyl-sn-glycerol-3-phosphate + ADP  (cytosol)

62281. MNXR160264_c
   1,2-Diacyl-sn-glycerol(18:2(9Z,12Z)/18:3(6Z,9Z,12Z)) + phosphate <-> 1-9,12-octadecadienoyl-2-6,9,12-octadecatrienoyl-sn-glycerol-3-phosphate + H2O  (cytosol)

62282. MNXR155619_c
   1,2-Diacyl-sn-glycerol(18:2(9Z,12Z)/14:0) + ATP <-> 1-9,12-octadecadienoyl-2-tetradecanoyl-sn-glycerol-3-phosphate + ADP  (cytosol)

62283. MNXR160266_c
   1,2-Diacyl-sn-glycerol(18:2(9Z,12Z)/14:0) + phosphate <-> 1-9,12-octadecadienoyl-2-tetradecanoyl-sn-glycerol-3-phosphate + H2O  (cytosol)

62284. MNXR155620_c
   1,2-Diacyl-sn-glycerol(18:2(9Z,12Z)/18:1(9Z)) + ATP <-> 1-9,12-octadecadienoyl-2-9-octadecenoyl-sn-glycerol-3-phosphate + ADP  (cytosol)

62285. MNXR160267_c
   1,2-Diacyl-sn-glycerol(18:2(9Z,12Z)/18:1(9Z)) + phosphate <-> 1-9,12-octadecadienoyl-2-9-octadecenoyl-sn-glycerol-3-phosphate + H2O  (cytosol)

62286. MNXR155622_c
   1,2-Diacyl-sn-glycerol(18:2(9Z,12Z)/18:0) + ATP <-> 1-9,12-octadecadienoyl-2-octadecanoyl-sn-glycerol-3-phosphate + ADP  (cytosol)

62287. MNXR160269_c
   1,2-Diacyl-sn-glycerol(18:2(9Z,12Z)/18:0) + phosphate <-> 1-9,12-octadecadienoyl-2-octadecanoyl-sn-glycerol-3-phosphate + H2O  (cytosol)

62288. MNXR155623_c
   1,2-Diacyl-sn-glycerol(14:0/18:3(9Z,12Z,15Z)) + ATP <-> 1-tetradecanoyl-2-9,12,15-octadecatrienoyl-sn-glycerol-3-phosphate + ADP  (cytosol)

62289. MNXR160270_c
   1,2-Diacyl-sn-glycerol(14:0/18:3(9Z,12Z,15Z)) + phosphate <-> 1-tetradecanoyl-2-9,12,15-octadecatrienoyl-sn-glycerol-3-phosphate + H2O  (cytosol)

62290. MNXR155624_c
   1,2-Diacyl-sn-glycerol(14:0/20:4(5Z,8Z,11Z,14Z)) + ATP <-> 1-tetradecanoyl-2-5,8,11,14-eicosatetraenoyl-sn-glycerol-3-phosphate + ADP  (cytosol)

62291. MNXR160271_c
   1,2-Diacyl-sn-glycerol(14:0/20:4(5Z,8Z,11Z,14Z)) + phosphate <-> 1-tetradecanoyl-2-5,8,11,14-eicosatetraenoyl-sn-glycerol-3-phosphate + H2O  (cytosol)

62292. MNXR155625_c
   1,2-Diacyl-sn-glycerol(14:0/22:6(4Z,7Z,10Z,13Z,16Z,19Z)) + ATP <-> 1-tetradecanoyl-2-4,7,10,13,16,19-docosahexaenoyl-sn-glycerol-3-phosphate + ADP  (cytosol)

62293. MNXR160272_c
   1,2-Diacyl-sn-glycerol(14:0/22:6(4Z,7Z,10Z,13Z,16Z,19Z)) + phosphate <-> 1-tetradecanoyl-2-4,7,10,13,16,19-docosahexaenoyl-sn-glycerol-3-phosphate + H2O  (cytosol)

62294. MNXR155626_c
   1,2-Diacyl-sn-glycerol(14:0/20:5(5Z,8Z,11Z,14Z,17Z)) + ATP <-> 1-tetradecanoyl-2-5,8,11,14,17-eicosapentaenoyl-sn-glycerol-3-phosphate + ADP  (cytosol)

62295. MNXR160273_c
   1,2-Diacyl-sn-glycerol(14:0/20:5(5Z,8Z,11Z,14Z,17Z)) + phosphate <-> 1-tetradecanoyl-2-5,8,11,14,17-eicosapentaenoyl-sn-glycerol-3-phosphate + H2O  (cytosol)

62296. MNXR155627_c
   1,2-Diacyl-sn-glycerol(14:0/18:3(6Z,9Z,12Z)) + ATP <-> 1-tetradecanoyl-2-6,9,12-octadecatrienoyl-sn-glycerol-3-phosphate + ADP  (cytosol)

62297. MNXR160274_c
   1,2-Diacyl-sn-glycerol(14:0/18:3(6Z,9Z,12Z)) + phosphate <-> 1-tetradecanoyl-2-6,9,12-octadecatrienoyl-sn-glycerol-3-phosphate + H2O  (cytosol)

62298. MNXR155628_c
   1,2-Diacyl-sn-glycerol(14:0/16:1(9Z)) + ATP <-> 1-tetradecanoyl-2-9-hexadecenoyl-sn-glycerol-3-phosphate + ADP  (cytosol)

62299. MNXR160275_c
   1,2-Diacyl-sn-glycerol(14:0/16:1(9Z)) + phosphate <-> 1-tetradecanoyl-2-9-hexadecenoyl-sn-glycerol-3-phosphate + H2O  (cytosol)

62300. MNXR155629_c
   1,2-Diacyl-sn-glycerol(14:0/18:2(9Z,12Z)) + ATP <-> 1-tetradecanoyl-2-9,12-octadecadienoyl-sn-glycerol-3-phosphate + ADP  (cytosol)

62301. MNXR160276_c
   1,2-Diacyl-sn-glycerol(14:0/18:2(9Z,12Z)) + phosphate <-> 1-tetradecanoyl-2-9,12-octadecadienoyl-sn-glycerol-3-phosphate + H2O  (cytosol)

62302. MNXR155630_c
   1,2-Diacyl-sn-glycerol(14:0/18:1(9Z)) + ATP <-> 1-tetradecanoyl-2-9-octadecenoyl-sn-glycerol-3-phosphate + ADP  (cytosol)

62303. MNXR160277_c
   1,2-Diacyl-sn-glycerol(14:0/18:1(9Z)) + phosphate <-> 1-tetradecanoyl-2-9-octadecenoyl-sn-glycerol-3-phosphate + H2O  (cytosol)

62304. MNXR155632_c
   1,2-Diacyl-sn-glycerol(14:0/18:0) + ATP <-> 1-tetradecanoyl-2-octadecanoyl-sn-glycerol-3-phosphate + ADP  (cytosol)

62305. MNXR160279_c
   1,2-Diacyl-sn-glycerol(14:0/18:0) + phosphate <-> 1-tetradecanoyl-2-octadecanoyl-sn-glycerol-3-phosphate + H2O  (cytosol)

62306. MNXR155633_c
   1,2-Diacyl-sn-glycerol(18:1(9Z)/18:3(9Z,12Z,15Z)) + ATP <-> 1-9-octadecenoyl-2-9,12,15-octadecatrienoyl-sn-glycerol-3-phosphate + ADP  (cytosol)

62307. MNXR160280_c
   1,2-Diacyl-sn-glycerol(18:1(9Z)/18:3(9Z,12Z,15Z)) + phosphate <-> 1-9-octadecenoyl-2-9,12,15-octadecatrienoyl-sn-glycerol-3-phosphate + H2O  (cytosol)

62308. MNXR155634_c
   1,2-Diacyl-sn-glycerol(18:1(9Z)/20:4(5Z,8Z,11Z,14Z)) + ATP <-> 1-9-octadecenoyl-2-5,8,11,14-eicosatetraenoyl-sn-glycerol-3-phosphate + ADP  (cytosol)

62309. MNXR160281_c
   1,2-Diacyl-sn-glycerol(18:1(9Z)/20:4(5Z,8Z,11Z,14Z)) + phosphate <-> 1-9-octadecenoyl-2-5,8,11,14-eicosatetraenoyl-sn-glycerol-3-phosphate + H2O  (cytosol)

62310. MNXR155635_c
   1,2-Diacyl-sn-glycerol(18:1(9Z)/22:6(4Z,7Z,10Z,13Z,16Z,19Z)) + ATP <-> 1-9-octadecenoyl-2-4,7,10,13,16,19-docosahexaenoyl-sn-glycerol-3-phosphate + ADP  (cytosol)

62311. MNXR160282_c
   1,2-Diacyl-sn-glycerol(18:1(9Z)/22:6(4Z,7Z,10Z,13Z,16Z,19Z)) + phosphate <-> 1-9-octadecenoyl-2-4,7,10,13,16,19-docosahexaenoyl-sn-glycerol-3-phosphate + H2O  (cytosol)

62312. MNXR155636_c
   1,2-Diacyl-sn-glycerol(18:1(9Z)/20:5(5Z,8Z,11Z,14Z,17Z)) + ATP <-> 1-9-octadecenoyl-2-5,8,11,14,17-eicosapentaenoyl-sn-glycerol-3-phosphate + ADP  (cytosol)

62313. MNXR160283_c
   1,2-Diacyl-sn-glycerol(18:1(9Z)/20:5(5Z,8Z,11Z,14Z,17Z)) + phosphate <-> 1-9-octadecenoyl-2-5,8,11,14,17-eicosapentaenoyl-sn-glycerol-3-phosphate + H2O  (cytosol)

62314. MNXR155637_c
   1,2-Diacyl-sn-glycerol(18:1(9Z)/18:3(6Z,9Z,12Z)) + ATP <-> 1-9-octadecenoyl-2-6,9,12-octadecatrienoyl-sn-glycerol-3-phosphate + ADP  (cytosol)

62315. MNXR160284_c
   1,2-Diacyl-sn-glycerol(18:1(9Z)/18:3(6Z,9Z,12Z)) + phosphate <-> 1-9-octadecenoyl-2-6,9,12-octadecatrienoyl-sn-glycerol-3-phosphate + H2O  (cytosol)

62316. MNXR155638_c
   1,2-Diacyl-sn-glycerol(18:1(9Z)/18:2(9Z,12Z)) + ATP <-> 1-9-octadecenoyl-2-9,12-octadecadienoyl-sn-glycerol-3-phosphate + ADP  (cytosol)

62317. MNXR160285_c
   1,2-Diacyl-sn-glycerol(18:1(9Z)/18:2(9Z,12Z)) + phosphate <-> 1-9-octadecenoyl-2-9,12-octadecadienoyl-sn-glycerol-3-phosphate + H2O  (cytosol)

62318. MNXR155639_c
   1,2-Diacyl-sn-glycerol(18:1(9Z)/14:0) + ATP <-> 1-9-octadecenoyl-2-tetradecanoyl-sn-glycerol-3-phosphate + ADP  (cytosol)

62319. MNXR160286_c
   1,2-Diacyl-sn-glycerol(18:1(9Z)/14:0) + phosphate <-> 1-9-octadecenoyl-2-tetradecanoyl-sn-glycerol-3-phosphate + H2O  (cytosol)

62320. MNXR155641_c
   1,2-Diacyl-sn-glycerol(18:1(9Z)/18:0) + ATP <-> 1-9-octadecenoyl-2-octadecanoyl-sn-glycerol-3-phosphate + ADP  (cytosol)

62321. MNXR160287_c
   1,2-Diacyl-sn-glycerol(18:1(9Z)/18:0) + phosphate <-> 1-9-octadecenoyl-2-octadecanoyl-sn-glycerol-3-phosphate + H2O  (cytosol)

62322. MNXR155642_c
   1,2-Diacyl-sn-glycerol(16:0/18:3(9Z,12Z,15Z)) + ATP <-> 1-hexadecanoyl-2-9,12,15-octadecatrienoyl-sn-glycerol-3-phosphate + ADP  (cytosol)

62323. MNXR160288_c
   1,2-Diacyl-sn-glycerol(16:0/18:3(9Z,12Z,15Z)) + phosphate <-> 1-hexadecanoyl-2-9,12,15-octadecatrienoyl-sn-glycerol-3-phosphate + H2O  (cytosol)

62324. MNXR155643_c
   1,2-Diacyl-sn-glycerol(16:0/20:4(5Z,8Z,11Z,14Z)) + ATP <-> 1-hexadecanoyl-2-5,8,11,14-eicosatetraenoyl-sn-glycerol-3-phosphate + ADP  (cytosol)

62325. MNXR160289_c
   1,2-Diacyl-sn-glycerol(16:0/20:4(5Z,8Z,11Z,14Z)) + phosphate <-> 1-hexadecanoyl-2-5,8,11,14-eicosatetraenoyl-sn-glycerol-3-phosphate + H2O  (cytosol)

62326. MNXR155644_c
   1,2-Diacyl-sn-glycerol(16:0/22:6(4Z,7Z,10Z,13Z,16Z,19Z)) + ATP <-> 1-hexadecanoyl-2-4,7,10,13,16,19-docosahexaenoyl-sn-glycerol-3-phosphate + ADP  (cytosol)

62327. MNXR160290_c
   1,2-Diacyl-sn-glycerol(16:0/22:6(4Z,7Z,10Z,13Z,16Z,19Z)) + phosphate <-> 1-hexadecanoyl-2-4,7,10,13,16,19-docosahexaenoyl-sn-glycerol-3-phosphate + H2O  (cytosol)

62328. MNXR155646_c
   1,2-Diacyl-sn-glycerol(16:0/18:3(6Z,9Z,12Z)) + ATP <-> 1-hexadecanoyl-2-6,9,12-octadecatrienoyl-sn-glycerol-3-phosphate + ADP  (cytosol)

62329. MNXR160292_c
   1,2-Diacyl-sn-glycerol(16:0/18:3(6Z,9Z,12Z)) + phosphate <-> 1-hexadecanoyl-2-6,9,12-octadecatrienoyl-sn-glycerol-3-phosphate + H2O  (cytosol)

62330. MNXR155649_c
   1,2-Diacyl-sn-glycerol(16:0/14:0) + ATP <-> 1-hexadecanoyl-2-tetradecanoyl-sn-glycerol-3-phosphate + ADP  (cytosol)

62331. MNXR160295_c
   1,2-Diacyl-sn-glycerol(16:0/14:0) + phosphate <-> 1-hexadecanoyl-2-tetradecanoyl-sn-glycerol-3-phosphate + H2O  (cytosol)

62332. MNXR155650_c
   1,2-Diacyl-sn-glycerol(16:0/18:0) + ATP <-> 1-hexadecanoyl-2-octadecanoyl-sn-glycerol-3-phosphate + ADP  (cytosol)

62333. MNXR160296_c
   1,2-Diacyl-sn-glycerol(16:0/18:0) + phosphate <-> 1-hexadecanoyl-2-octadecanoyl-sn-glycerol-3-phosphate + H2O  (cytosol)

62334. MNXR155651_c
   1,2-Diacyl-sn-glycerol(18:0/18:3(9Z,12Z,15Z)) + ATP <-> 1-octadecanoyl-2-9,12,15-octadecatrienoyl-sn-glycerol-3-phosphate + ADP  (cytosol)

62335. MNXR160297_c
   1,2-Diacyl-sn-glycerol(18:0/18:3(9Z,12Z,15Z)) + phosphate <-> 1-octadecanoyl-2-9,12,15-octadecatrienoyl-sn-glycerol-3-phosphate + H2O  (cytosol)

62336. MNXR155652_c
   1,2-Diacyl-sn-glycerol(18:0/20:4(5Z,8Z,11Z,14Z)) + ATP <-> 1-octadecanoyl-2-5,8,11,14-eicosatetraenoyl-sn-glycerol-3-phosphate + ADP  (cytosol)

62337. MNXR160298_c
   1,2-Diacyl-sn-glycerol(18:0/20:4(5Z,8Z,11Z,14Z)) + phosphate <-> 1-octadecanoyl-2-5,8,11,14-eicosatetraenoyl-sn-glycerol-3-phosphate + H2O  (cytosol)

62338. MNXR155653_c
   1,2-Diacyl-sn-glycerol(18:0/22:6(4Z,7Z,10Z,13Z,16Z,19Z)) + ATP <-> 1-octadecanoyl-2-4,7,10,13,16,19-docosahexaenoyl-sn-glycerol-3-phosphate + ADP  (cytosol)

62339. MNXR160299_c
   1,2-Diacyl-sn-glycerol(18:0/22:6(4Z,7Z,10Z,13Z,16Z,19Z)) + phosphate <-> 1-octadecanoyl-2-4,7,10,13,16,19-docosahexaenoyl-sn-glycerol-3-phosphate + H2O  (cytosol)

62340. MNXR155654_c
   1,2-Diacyl-sn-glycerol(18:0/20:5(5Z,8Z,11Z,14Z,17Z)) + ATP <-> 1-octadecanoyl-2-5,8,11,14,17-eicosapentaenoyl-sn-glycerol-3-phosphate + ADP  (cytosol)

62341. MNXR160300_c
   1,2-Diacyl-sn-glycerol(18:0/20:5(5Z,8Z,11Z,14Z,17Z)) + phosphate <-> 1-octadecanoyl-2-5,8,11,14,17-eicosapentaenoyl-sn-glycerol-3-phosphate + H2O  (cytosol)

62342. MNXR155655_c
   1,2-Diacyl-sn-glycerol(18:0/18:3(6Z,9Z,12Z)) + ATP <-> 1-octadecanoyl-2-6,9,12-octadecatrienoyl-sn-glycerol-3-phosphate + ADP  (cytosol)

62343. MNXR160301_c
   1,2-Diacyl-sn-glycerol(18:0/18:3(6Z,9Z,12Z)) + phosphate <-> 1-octadecanoyl-2-6,9,12-octadecatrienoyl-sn-glycerol-3-phosphate + H2O  (cytosol)

62344. MNXR155656_c
   1,2-Diacyl-sn-glycerol(18:0/16:1(9Z)) + ATP <-> 1-octadecanoyl-2-9-hexadecenoyl-sn-glycerol-3-phosphate + ADP  (cytosol)

62345. MNXR160302_c
   1,2-Diacyl-sn-glycerol(18:0/16:1(9Z)) + phosphate <-> 1-octadecanoyl-2-9-hexadecenoyl-sn-glycerol-3-phosphate + H2O  (cytosol)

62346. MNXR155657_c
   1,2-Diacyl-sn-glycerol(18:0/18:2(9Z,12Z)) + ATP <-> 1-octadecanoyl-2-9,12-octadecadienoyl-sn-glycerol-3-phosphate + ADP  (cytosol)

62347. MNXR160303_c
   1,2-Diacyl-sn-glycerol(18:0/18:2(9Z,12Z)) + phosphate <-> 1-octadecanoyl-2-9,12-octadecadienoyl-sn-glycerol-3-phosphate + H2O  (cytosol)

62348. MNXR155658_c
   1,2-Diacyl-sn-glycerol(18:0/14:0) + ATP <-> 1-octadecanoyl-2-tetradecanoyl-sn-glycerol-3-phosphate + ADP  (cytosol)

62349. MNXR160304_c
   1,2-Diacyl-sn-glycerol(18:0/14:0) + phosphate <-> 1-octadecanoyl-2-tetradecanoyl-sn-glycerol-3-phosphate + H2O  (cytosol)

62350. MNXR155699_c
   (S)-3-Hydroxydodecanoyl-CoA <-> (2E)-dodec-2-enoyl-coa + H2O  (cytosol)

62351. MNXR155704_c
   (S)-Hydroxydecanoyl-CoA <-> (2E)-dec-2-enoyl-coa + H2O  (cytosol)

62352. MNXR155773_c
   8-oxo-dGMP + diphosphate <-> 8-oxo-dGTP + H2O  (cytosol)

62353. MNXR113234_c
   8-oxo-dGTP + H2O <-> H(+) + diphosphate + 8-oxo-dGMP  (cytosol)

62354. MNXR113277_c
   H(+) + 8-oxo-dGMP + phosphate <-> 8-oxo-dGDP + H2O  (cytosol)

62355. MNXR171413_c
   8-oxo-dGTP + H2O <-> H(+) + 8-oxo-dGDP + phosphate  (cytosol)

62356. MNXR118564_c
   8-oxo-dGTP + 2 H2O <-> 2 H(+) + 8-oxo-dGMP + 2 phosphate  (cytosol)

62357. MNXR132225_c
   diphosphate + 8-oxo-dGMP <-> 8-hydroxy-dGTP + H2O  (cytosol)

62358. MNXR155822_c
   All-trans-4,4'-diapo-zeta-carotene + FADH2 <-> All-trans-4,4'-diapophytofluene + FAD  (cytosol)

62359. MNXR155821_c
   All-trans-4,4'-diapophytofluene + FADH2 <-> 15-cis-4,4'-diapophytoene + FAD  (cytosol)

62360. MNXR155823_c
   All-trans-4,4'-diapo-zeta-carotene + FAD <-> All-trans-4,4'-diaponeurosporene + FADH2  (cytosol)

62361. MNXR156012_c
   All-trans-4,4'-diaponeurosporene + FAD + O2 <-> 4,4'-diaponeurosporenal + FADH2 + H2O  (cytosol)

62362. MNXR155825_c
   15-cis-dehydrosqualene + diphosphate <-> Presqualene diphosphate  (cytosol)

62363. MNXR162387_c
   Presqualene diphosphate + diphosphate <-> 2 (2E,6E)-farnesyl diphosphate  (cytosol)

62364. MNXR122391_c
   (2E,6E)-farnesyl diphosphate <-> diphosphate + (+)-beta-amorphene  (cytosol)

62365. MNXR122392_c
   (2E,6E)-farnesyl diphosphate <-> diphosphate + (+)-beta-muurolene  (cytosol)

62366. MNXR122393_c
   (2E,6E)-farnesyl diphosphate <-> diphosphate + (+)-beta-bulgarene  (cytosol)

62367. MNXR122395_c
   (2E,6E)-farnesyl diphosphate <-> diphosphate + (+)-alpha-bulgarene  (cytosol)

62368. MNXR122396_c
   (2E,6E)-farnesyl diphosphate <-> diphosphate + beta-ylangene  (cytosol)

62369. MNXR122397_c
   (2E,6E)-farnesyl diphosphate <-> diphosphate + alpha-ylangene  (cytosol)

62370. MNXR122399_c
   (2E,6E)-farnesyl diphosphate <-> diphosphate + (-)-cyperene  (cytosol)

62371. MNXR122400_c
   (2E,6E)-farnesyl diphosphate <-> diphosphate + rotundene  (cytosol)

62372. MNXR122402_c
   (2E,6E)-farnesyl diphosphate <-> diphosphate + sesquisabinene  (cytosol)

62373. MNXR122553_c
   (2E,6E)-farnesyl diphosphate <-> diphosphate + (Z,E)-alpha-farnesene  (cytosol)

62374. MNXR131887_c
   (2E,6E)-farnesyl diphosphate <-> diphosphate + farnesene  (cytosol)

62375. MNXR144083_c
   (2E,6E)-farnesyl diphosphate <-> diphosphate + alpha-Cadinene  (cytosol)

62376. MNXR144084_c
   (2E,6E)-farnesyl diphosphate <-> diphosphate + beta-cadinene  (cytosol)

62377. MNXR147605_c
   (2E,6E)-farnesyl diphosphate <-> diphosphate + (+)-aristolochene  (cytosol)

62378. MNXR148361_c
   (+)-aristolochene <-> PR-toxin  (cytosol)

62379. MNXR147606_c
   (2E,6E)-farnesyl diphosphate <-> diphosphate + (-)-aristolochene  (cytosol)

62380. MNXR148362_c
   (-)-aristolochene <-> PR-toxin  (cytosol)

62381. MNXR149613_c
   (2E,6E)-farnesyl diphosphate <-> diphosphate + (-)-vetispiradiene  (cytosol)

62382. MNXR149614_c
   (2E,6E)-farnesyl diphosphate <-> diphosphate + (-)-vetispiradiene  (cytosol)

62383. MNXR150021_c
   (2E,6E)-farnesyl diphosphate + H2O <-> diphosphate + (1E,4S,5E,7R)-germacra-1(10),5-dien-11-ol  (cytosol)

62384. MNXR150022_c
   (2E,6E)-farnesyl diphosphate + H2O <-> diphosphate + (1E,4S,5E,7R)-Germacra-1(10),5-dien-11-ol  (cytosol)

62385. MNXR150023_c
   (2E,6E)-farnesyl diphosphate <-> diphosphate + (-)-germacrene D  (cytosol)

62386. MNXR150325_c
   (2E,6E)-farnesyl diphosphate <-> diphosphate + (1E,4E)-germacrene B  (cytosol)

62387. MNXR150326_c
   (2E,6E)-farnesyl diphosphate <-> diphosphate + (1Z,4E)-germacrene B  (cytosol)

62388. MNXR150559_c
   (2E,6E)-farnesyl diphosphate <-> diphosphate + (+)-germacrene D  (cytosol)

62389. MNXR150560_c
   (2E,6E)-farnesyl diphosphate <-> diphosphate + germacrene D  (cytosol)

62390. MNXR150584_c
   (2E,6E)-farnesyl diphosphate <-> diphosphate + germacrene C  (cytosol)

62391. MNXR150585_c
   (2E,6E)-farnesyl diphosphate <-> diphosphate + germacrene C  (cytosol)

62392. MNXR150586_c
   (2E,6E)-farnesyl diphosphate <-> diphosphate + cis-Muurola-3,5-diene  (cytosol)

62393. MNXR150587_c
   (2E,6E)-farnesyl diphosphate <-> diphosphate + cis-muurola-3,5-diene  (cytosol)

62394. MNXR150588_c
   (2E,6E)-farnesyl diphosphate <-> diphosphate + cis-Muurola-4(14),5-diene  (cytosol)

62395. MNXR150589_c
   (2E,6E)-farnesyl diphosphate <-> diphosphate + cis-muurola-4(14),5-diene  (cytosol)

62396. MNXR150674_c
   (2E,6E)-farnesyl diphosphate <-> diphosphate + (-)-alpha-Cuprenene  (cytosol)

62397. MNXR150676_c
   (2E,6E)-farnesyl diphosphate <-> diphosphate + bicyclogermacrene  (cytosol)

62398. MNXR150677_c
   (2E,6E)-farnesyl diphosphate <-> diphosphate + bicyclogermacrene  (cytosol)

62399. MNXR150678_c
   (2E,6E)-farnesyl diphosphate <-> diphosphate + sesquithujene  (cytosol)

62400. MNXR150679_c
   (2E,6E)-farnesyl diphosphate <-> diphosphate + 7-epi-sesquithujene  (cytosol)

62401. MNXR150723_c
   (2E,6E)-farnesyl diphosphate <-> diphosphate + (+)-Sativene  (cytosol)

62402. MNXR150724_c
   (2E,6E)-farnesyl diphosphate <-> diphosphate + (+)-sativene  (cytosol)

62403. MNXR150877_c
   (2E,6E)-farnesyl diphosphate <-> diphosphate + alpha-Copaene  (cytosol)

62404. MNXR150878_c
   (2E,6E)-farnesyl diphosphate <-> diphosphate + alpha-copaene  (cytosol)

62405. MNXR150909_c
   (2E,6E)-farnesyl diphosphate <-> diphosphate + (+)-alpha-Santalene  (cytosol)

62406. MNXR150910_c
   (2E,6E)-farnesyl diphosphate <-> diphosphate + (+)-alpha-santalene  (cytosol)

62407. MNXR163855_c
   (2E,6E)-farnesyl diphosphate + H2O <-> diphosphate + Valerianol  (cytosol)

62408. MNXR165516_c
   (2E,6E)-farnesyl diphosphate + H2O <-> diphosphate + (+)-(1(10)E,4E,6S,7R)-germacradien-6-ol  (cytosol)

62409. MNXR165593_c
   L-cysteinyl-[protein] + (2E,6E)-farnesyl diphosphate <-> S-(2E,6E)-farnesyl-L-cysteinyl-[protein] + diphosphate  (cytosol)

62410. MNXR165670_c
   (2E,6E)-farnesyl diphosphate + H2O <-> diphosphate + 10-epi-juneol  (cytosol)

62411. MNXR166713_c
   (2E,6E)-farnesyl diphosphate <-> diphosphate + (+)-alpha-santalene  (cytosol)

62412. MNXR166940_c
   (2E,6E)-farnesyl diphosphate <-> diphosphate + alpha-copaene  (cytosol)

62413. MNXR167091_c
   (2E,6E)-farnesyl diphosphate <-> diphosphate + 7-epizingiberene  (cytosol)

62414. MNXR169384_c
   (2E,6E)-farnesyl diphosphate + 3,5-dimethylorsellinate <-> H(+) + diphosphate + (3R)-3-farnesyl-6-hydroxy-2,3,5-trimethyl-4-oxocyclohexa-1,5-diene-1-carboxylate  (cytosol)

62415. MNXR169929_c
   (2E,6E)-farnesyl diphosphate <-> diphosphate + (+)-eremophilene  (cytosol)

62416. MNXR155828_c
   Diadinoxanthin + H2O <-> Neoxanthin  (cytosol)

62417. MNXR145777_c
   Neoxanthin <-> Violaxanthin  (cytosol)

62418. MNXR156033_c
   2-dehydro-3-deoxy-D-arabinonate + H2O <-> D-xylonate  (cytosol)

62419. MNXR156048_c
   3-hydroxy-(6Z)-decenoyl-CoA <-> (2E,6Z)-decadienoyl-CoA + H2O  (cytosol)

62420. MNXR156049_c
   3-hydroxy-(7Z)-decenoyl-CoA <-> (2E,7Z)-decadienoyl-CoA + H2O  (cytosol)

62421. MNXR156050_c
   3-hydroxy-(6Z,9Z)-decadienoyl-CoA <-> (2E,6Z,9Z)-decatrienoyl-CoA + H2O  (cytosol)

62422. MNXR156051_c
   3-hydroxy-(5Z)-dodecenoyl-CoA <-> (2E,5Z)-dodecadienoyl-CoA + H2O  (cytosol)

62423. MNXR156052_c
   3-hydroxy-(6Z)-dodecenoyl-CoA <-> (2E,6Z)-dodecadienoyl-CoA + H2O  (cytosol)

62424. MNXR156053_c
   3-hydroxy-(5Z,8Z)-dodecadienoyl-CoA <-> (2E,5Z,8Z)-dodecatrienoyl-CoA + H2O  (cytosol)

62425. MNXR156054_c
   3-hydroxy-(6Z,9Z)-dodecadienoyl-CoA <-> (2E,6Z,9Z)-dodecatrienoyl-CoA + H2O  (cytosol)

62426. MNXR156055_c
   3-hydroxy-(5Z,8Z,11Z)-dodecatrienoyl-CoA <-> (2E,5Z,8Z,11Z)-dodecatetraenoyl-CoA + H2O  (cytosol)

62427. MNXR156056_c
   3-hydroxy-(5Z)-tetradecenoyl-CoA <-> (2E,5Z)-tetradecadienoyl-CoA + H2O  (cytosol)

62428. MNXR156057_c
   3-hydroxy-(7Z)-tetradecenoyl-CoA <-> (2E,7Z)-tetradecadienoyl-CoA + H2O  (cytosol)

62429. MNXR156058_c
   3-hydroxy-(5Z,8Z)-tetradecadienoyl-CoA <-> (2E,5Z,8Z)-tetradecatrienoyl-CoA + H2O  (cytosol)

62430. MNXR156059_c
   3-hydroxy-(7Z,10Z)-tetradecadienoyl-CoA <-> (2E,7Z,10Z)-tetradecatrienoyl-CoA + H2O  (cytosol)

62431. MNXR156060_c
   3-hydroxy-(5Z,8Z,11Z)-tetradecatrienoyl-CoA <-> (2E,5Z,8Z,11Z)-tetradecatetraenoyl-CoA + H2O  (cytosol)

62432. MNXR156061_c
   3-hydroxy-(7Z,10Z,13Z)-tetradecatrienoyl-CoA <-> (2E,7Z,10Z,13Z)-tetradecatetraenoyl-CoA + H2O  (cytosol)

62433. MNXR156062_c
   3-hydroxy-(7Z)-hexadecenoyl-CoA <-> (2E,7Z)-hexadecadienoyl-CoA + H2O  (cytosol)

62434. MNXR156063_c
   3-hydroxy-(9Z)-hexadecenoyl-CoA <-> (2E,9Z)-hexadecadienoyl-CoA + H2O  (cytosol)

62435. MNXR156064_c
   3-hydroxy-(7Z,10Z)-hexadecadienoyl-CoA <-> (2E,7Z,10Z)-hexadecatrienoyl-CoA + H2O  (cytosol)

62436. MNXR156065_c
   3-hydroxy-(9Z,12Z)-hexadecadienoyl-CoA <-> (2E,9Z,12Z)-hexadecatrienoyl-CoA + H2O  (cytosol)

62437. MNXR154342_c
   (2E,9Z,12Z)-hexadecatrienoyl-CoA + FADH2 <-> (9Z,12Z)-hexadecadienyl-CoA + FAD  (cytosol)

62438. MNXR156066_c
   3-hydroxy-(6Z,9Z,12Z)-hexadecatrienoyl-CoA <-> (2E,6Z,9Z,12Z)-hexadecatetraenoyl-CoA + H2O  (cytosol)

62439. MNXR154344_c
   (2E,6Z,9Z,12Z)-hexadecatetraenoyl-CoA + FADH2 <-> (6Z,9Z,12Z)-hexadecatrienoyl-CoA (C16:3) + FAD  (cytosol)

62440. MNXR156067_c
   3-hydroxy-(7Z,10Z,13Z)-hexadecatrienoyl-CoA <-> (2E,7Z,10Z,13Z)-hexadecatetraenoyl-CoA + H2O  (cytosol)

62441. MNXR156068_c
   3-hydroxy-(6Z,9Z,12Z,15Z)-hexadecatetraenoyl-CoA <-> (2E,6Z,9Z,12Z,15Z)-hexadecapentaenoyl-CoA + H2O  (cytosol)

62442. MNXR154346_c
   (2E,6Z,9Z,12Z,15Z)-hexadecapentaenoyl-CoA + FADH2 <-> (6Z,9Z,12Z,15Z)-hexadecatetraenoyl-CoA (C16:4) + FAD  (cytosol)

62443. MNXR154257_c
   1,2-Diacyl-sn-glycerol(22:6(4Z,7Z,10Z,13Z,16Z,19Z)/20:5(5Z,8Z,11Z,14Z,17Z)) + (6Z,9Z,12Z,15Z)-hexadecatetraenoyl-CoA (C16:4) <-> Triacylglycerol (22:6(4Z,7Z,10Z,13Z,16Z,19Z)/20:5(5Z,8Z,11Z,14Z,17Z)/16:4(6Z,9Z,12Z,15Z)) + CoA  (cytosol)

62444. MNXR162812_c
   1,2-Diacyl-sn-glycerol(22:6(4Z,7Z,10Z,13Z,16Z,19Z)/20:5(5Z,8Z,11Z,14Z,17Z)) + (6Z,9Z,12Z,15Z)-hexadecatetraenoate (C16:4) <-> Triacylglycerol (22:6(4Z,7Z,10Z,13Z,16Z,19Z)/20:5(5Z,8Z,11Z,14Z,17Z)/16:4(6Z,9Z,12Z,15Z)) + H2O  (cytosol)

62445. MNXR154263_c
   1,2-Diacyl-sn-glycerol(20:5(5Z,8Z,11Z,14Z,17Z)/20:5(5Z,8Z,11Z,14Z,17Z)) + (6Z,9Z,12Z,15Z)-hexadecatetraenoyl-CoA (C16:4) <-> Triacylglycerol (20:5(5Z,8Z,11Z,14Z,17Z)/20:5(5Z,8Z,11Z,14Z,17Z)/16:4(6Z,9Z,12Z,15Z)) + CoA  (cytosol)

62446. MNXR162818_c
   1,2-Diacyl-sn-glycerol(20:5(5Z,8Z,11Z,14Z,17Z)/20:5(5Z,8Z,11Z,14Z,17Z)) + (6Z,9Z,12Z,15Z)-hexadecatetraenoate (C16:4) <-> Triacylglycerol (20:5(5Z,8Z,11Z,14Z,17Z)/20:5(5Z,8Z,11Z,14Z,17Z)/16:4(6Z,9Z,12Z,15Z)) + H2O  (cytosol)

62447. MNXR154269_c
   1,2-Diacyl-sn-glycerol(16:1(9Z)/22:6(4Z,7Z,10Z,13Z,16Z,19Z)) + (6Z,9Z,12Z,15Z)-hexadecatetraenoyl-CoA (C16:4) <-> Triacylglycerol (16:1(9Z)/22:6(4Z,7Z,10Z,13Z,16Z,19Z)/16:4(6Z,9Z,12Z,15Z)) + CoA  (cytosol)

62448. MNXR162824_c
   1,2-Diacyl-sn-glycerol(16:1(9Z)/22:6(4Z,7Z,10Z,13Z,16Z,19Z)) + (6Z,9Z,12Z,15Z)-hexadecatetraenoate (C16:4) <-> Triacylglycerol (16:1(9Z)/22:6(4Z,7Z,10Z,13Z,16Z,19Z)/16:4(6Z,9Z,12Z,15Z)) + H2O  (cytosol)

62449. MNXR154276_c
   1,2-Diacyl-sn-glycerol(16:1(9Z)/20:5(5Z,8Z,11Z,14Z,17Z)) + (6Z,9Z,12Z,15Z)-hexadecatetraenoyl-CoA (C16:4) <-> Triacylglycerol (16:1(9Z)/20:5(5Z,8Z,11Z,14Z,17Z)/16:4(6Z,9Z,12Z,15Z)) + CoA  (cytosol)

62450. MNXR162831_c
   1,2-Diacyl-sn-glycerol(16:1(9Z)/20:5(5Z,8Z,11Z,14Z,17Z)) + (6Z,9Z,12Z,15Z)-hexadecatetraenoate (C16:4) <-> Triacylglycerol (16:1(9Z)/20:5(5Z,8Z,11Z,14Z,17Z)/16:4(6Z,9Z,12Z,15Z)) + H2O  (cytosol)

62451. MNXR154300_c
   1,2-Diacyl-sn-glycerol(14:0/20:5(5Z,8Z,11Z,14Z,17Z)) + (6Z,9Z,12Z,15Z)-hexadecatetraenoyl-CoA (C16:4) <-> Triacylglycerol (14:0/20:5(5Z,8Z,11Z,14Z,17Z)/16:4(6Z,9Z,12Z,15Z)) + CoA  (cytosol)

62452. MNXR162858_c
   1,2-Diacyl-sn-glycerol(14:0/20:5(5Z,8Z,11Z,14Z,17Z)) + (6Z,9Z,12Z,15Z)-hexadecatetraenoate (C16:4) <-> Triacylglycerol (14:0/20:5(5Z,8Z,11Z,14Z,17Z)/16:4(6Z,9Z,12Z,15Z)) + H2O  (cytosol)

62453. MNXR157270_c
   (6Z,9Z,12Z,15Z)-hexadecatetraenoyl-CoA (C16:4) + diphosphate + AMP <-> (6Z,9Z,12Z,15Z)-hexadecatetraenoate (C16:4) + ATP + CoA  (cytosol)

62454. MNXR156069_c
   3-hydroxy-(9Z)-octadecenoyl-CoA <-> (2E,9Z)-octadecadienoyl-CoA + H2O  (cytosol)

62455. MNXR156070_c
   3-hydroxy-(9Z,12Z)-octadecadienoyl-CoA <-> (2E,9Z,12Z)-octadecatrienoyl-CoA + H2O  (cytosol)

62456. MNXR156071_c
   3-hydroxy-(6Z,9Z,12Z)-octadecatrienoyl-CoA <-> (2E,6Z,9Z,12Z)-octadecatetraenoyl-CoA + H2O  (cytosol)

62457. MNXR156072_c
   3-hydroxy-(9Z,12Z,15Z)-octadecatrienoyl-CoA <-> (2E,9Z,12Z,15Z)-octadecatetraenoyl-CoA + H2O  (cytosol)

62458. MNXR156073_c
   3-hydroxy-(6Z,9Z,12Z,15Z)-octadecatetraenoyl-CoA <-> (2E,6Z,9Z,12Z,15Z)-octadecapentaenoyl-CoA + H2O  (cytosol)

62459. MNXR156074_c
   3-hydroxyeicosanoyl-CoA <-> (2E)-eicosenoyl-CoA + H2O  (cytosol)

62460. MNXR156075_c
   3-hydroxy-(5Z,8Z,11Z,14Z)-eicosatetraenoyl-CoA <-> (2E,5Z,8Z,11Z,14Z)-eicosapentaenoyl-CoA + H2O  (cytosol)

62461. MNXR156076_c
   3-hydroxy-(5Z,8Z,11Z,14Z,17Z)-eicosapentaenoyl-CoA <-> (2E,5Z,8Z,11Z,14Z,17Z)-eicosahexaenoyl-CoA + H2O  (cytosol)

62462. MNXR156078_c
   3-hydroxy-(7Z,10Z,13Z,16Z,19Z)-docosapentaenoyl-CoA <-> (2E,7Z,10Z,13Z,16Z,19Z)-docosahexaenoyl-CoA + H2O  (cytosol)

62463. MNXR156079_c
   3-hydroxytetracosanoyl-CoA <-> (2E)-tetracosenoyl-CoA + H2O  (cytosol)

62464. MNXR156080_c
   3-hydroxy-(5Z)-hexenoyl-CoA <-> (2E,5Z)-hexadienoyl-CoA + H2O  (cytosol)

62465. MNXR156081_c
   3-hydroxy-(5Z)-octenoyl-CoA <-> (2E,5Z)-octadienoyl-CoA + H2O  (cytosol)

62466. MNXR156082_c
   3-hydroxy-(7Z)-octenoyl-CoA <-> (2E,7Z)-octadienoyl-CoA + H2O  (cytosol)

62467. MNXR156097_c
   3 Hydroxy 6 acetylthiohexanoyl CoA <-> 6 acetylthiohex 2 enoyl CoA + H2O  (cytosol)

62468. MNXR154240_c
   6 acetylthiohex 2 enoyl CoA + FADH2 <-> 6 Acetylthiohexanoyl CoA + FAD  (cytosol)

62469. MNXR156099_c
   3 hydroxy 11Z octadecenyl CoA <-> Trans cis octadeca 2 11 dienoyl CoA + H2O  (cytosol)

62470. MNXR156100_c
   S 3 hydroxy 9Z hexadecenyl CoA <-> (E)-hexadec-2-enoyl-CoA + H2O  (cytosol)

62471. MNXR157267_c
   (E)-hexadec-2-enoyl-CoA + diphosphate + AMP <-> (E)-hexadec-2-enoate + ATP + CoA  (cytosol)

62472. MNXR156101_c
   S 3 hydroxy 7Z tetradecenyl CoA <-> Trans cis tetradeca 2 7 dienoyl CoA + H2O  (cytosol)

62473. MNXR156102_c
   S 3 hydroxy 5Z dodedecenyl CoA <-> Trans cis dodedeca 2 5 dienoyl CoA + H2O  (cytosol)

62474. MNXR156103_c
   S 3 hydroxy 9Z octadecenyl CoA <-> Trans cis octadeca 2 9 dienoyl CoA + H2O  (cytosol)

62475. MNXR156104_c
   S 3 hydroxy 7Z hexadecenyl CoA <-> Trans cis hexadeca 2 7 dienoyl CoA + H2O  (cytosol)